Path2Models BMID000000142486: Glutathione metabolism
Organism: Helicobacter pylori (strain 51)
10 reactions and 5 genes.
The model assigns no subsystems; reactions are grouped by the KEGG pathway of their KEGG reaction, so a group may be only a fragment of its pathway. Arrows are two-way because the pipeline did not curate directions.

1. D-glucose-6-phosphate:NADP+ 1-oxidoreductase (MNXR2456_i), EC 1.1.1.49
   H(+) + 6-O-phosphono-D-glucono-1,5-lactone + NADPH <=> NADP(+) + beta-D-glucose 6-phosphate(2-)  (intracellular)
   Genes: KHP_1001

2. Isocitrate:NADP+ oxidoreductase (decarboxylating) (MNXR31729_i), EC 1.1.1.42
   CO(2) + 2-oxoglutarate + NADPH <=> NADP(+) + isocitrate(3-)  (intracellular)
   Genes: KHP_1254

3. S-adenosylmethioninamine:spermidine 3-aminopropyltransferase (MNXR4895_i), EC 2.5.1.16, 2.5.1.22
   H(+) + 5'-S-methyl-5'-thioadenosine + spermine(4+) <=> spermidine(3+) + S-adenosylmethioninaminium  (intracellular)
   Genes: KHP_0495

4. S-adenosylmethioninamine:putrescine 3-aminopropyltransferase (MNXR4892_i), EC 2.5.1.16
   H(+) + spermidine(3+) + 5'-S-methyl-5'-thioadenosine <=> putrescine + S-adenosylmethioninaminium  (intracellular)
   Genes: KHP_0495

5. S-adenosylmethioninamine:cadaverine 3-aminopropyltransferase (MNXR60752_i), EC 2.5.1.16
   H(+) + 5'-S-methyl-5'-thioadenosine + aminopropylcadaverine <=> S-adenosylmethioninaminium + cadaverine  (intracellular)
   Genes: KHP_0495

6. (5-Glutamyl)-peptide:amino-acid 5-glutamyltransferase (MNXR48635_i), EC 2.3.2.2
   H2O + R-S-Glutathione <=> H(+) + R-S-Cysteinylglycine + L-glutamate  (intracellular)
   Genes: KHP_1017

7. R04951 (MNXR15854_i), EC 3.4.11.1, 3.4.11.2, 3.4.11.23, 3.4.13.-
   H2O + R-S-Cysteinylglycine <=> S-alkyl-L-cysteine + glycine  (intracellular)
   Genes: KHP_0748

8. L-cysteinylglycine dipeptidase (MNXR718_i), EC 3.4.11.1, 3.4.11.2, 3.4.11.23, 3.4.13.-, 3.4.13.18, 3.4.13.3
   H2O + L-cysteinylglycine <=> glycine + L-cysteine zwitterion  (intracellular)
   Genes: KHP_0748

9. glutathione gamma-glutamylaminopeptidase (MNXR31648_i), EC 2.3.2.2, 3.4.11.4, 3.4.19.13
   H2O + glutathione <=> L-cysteinylglycine + L-glutamate  (intracellular)
   Genes: KHP_1017

10. glutathione:L-amino-acid 5-glutamyltransferase (MNXR54737_i), EC 2.3.2.2
   H(+) + an L-amino acid + glutathione <=> 5-L-glutamyl amino acid + L-cysteinylglycine  (intracellular)
   Genes: KHP_1017

Genes: KHP_1001, KHP_0495, KHP_1017, KHP_1254, KHP_0748